ecModel_batch (SysBioChalmers/EnzymeConstrained_humanModels): Beta oxidation of unsaturated fatty acids (n-7) (mitochondrial)
Organism: Homo sapiens
36 reactions and 13 genes.

1. (arm)
   (13Z)-eicosenoyl-CoA + FAD -> pmet_HMR_3240  (mitochondria)
   Genes: ACADVL or ACADM or ACAD9

2. (No1)
   6.825e-06 prot_P49748 [extracellular] + pmet_HMR_3240 [mitochondria] -> FADH2 [mitochondria] + trans,cis-2,13-eicosadienoyl-CoA [mitochondria]
   Genes: ACADVL

3. (No1)
   H2O [mitochondria] + trans,cis-2,13-eicosadienoyl-CoA [mitochondria] + 4.9017e-08 prot_P30084 [extracellular] + 4.9017e-08 prot_P40939 [extracellular] + 4.9017e-08 prot_Q08426 [extracellular] -> 3(S)-hydroxy-13-cis-eicosenoyl-CoA [mitochondria]
   Genes: HADHA and EHHADH and ECHS1

4. (No1)
   3(S)-hydroxy-13-cis-eicosenoyl-CoA [mitochondria] + NAD+ [mitochondria] + 1.5288e-07 prot_P40939 [extracellular] + 1.5288e-07 prot_Q16836 [extracellular] + 1.5288e-07 prot_Q99714 [extracellular] -> 3-oxo-13-cis-eicosenoyl-CoA [mitochondria] + H+ [mitochondria] + NADH [mitochondria]
   Genes: HSD17B10 and HADHA and HADH

5. (No1)
   3-oxo-13-cis-eicosenoyl-CoA [mitochondria] + CoA [mitochondria] + 1.8769e-05 prot_P40939 [extracellular] + 1.8769e-05 prot_P42765 [extracellular] + 1.8769e-05 prot_P55084 [extracellular] -> acetyl-CoA [mitochondria] + cis-vaccenoyl-CoA [mitochondria]
   Genes: HADHA and HADHB and ACAA2

6. (arm)
   cis-vaccenoyl-CoA + FAD -> pmet_HMR_3244  (mitochondria)
   Genes: ACADVL or ACADM or ACAD9

7. (No1)
   6.825e-06 prot_P49748 [extracellular] + pmet_HMR_3244 [mitochondria] -> FADH2 [mitochondria] + trans,cis-octadeca-2,11-dienoyl-CoA [mitochondria]
   Genes: ACADVL

8. (No1)
   H2O [mitochondria] + trans,cis-octadeca-2,11-dienoyl-CoA [mitochondria] + 4.9017e-08 prot_P30084 [extracellular] + 4.9017e-08 prot_P40939 [extracellular] + 4.9017e-08 prot_Q08426 [extracellular] -> (S)-3-hydroxy-11-cis-octadecenoyl-CoA [mitochondria]
   Genes: HADHA and EHHADH and ECHS1

9. (No1)
   (S)-3-hydroxy-11-cis-octadecenoyl-CoA [mitochondria] + NAD+ [mitochondria] + 1.5288e-07 prot_P40939 [extracellular] + 1.5288e-07 prot_Q16836 [extracellular] + 1.5288e-07 prot_Q99714 [extracellular] -> 3-oxo-11-cis-octadecenoyl-CoA [mitochondria] + H+ [mitochondria] + NADH [mitochondria]
   Genes: HSD17B10 and HADHA and HADH

10. (No1)
   3-oxo-11-cis-octadecenoyl-CoA [mitochondria] + CoA [mitochondria] + 1.8769e-05 prot_P40939 [extracellular] + 1.8769e-05 prot_P42765 [extracellular] + 1.8769e-05 prot_P55084 [extracellular] -> acetyl-CoA [mitochondria] + palmitoleoyl-CoA [mitochondria]
   Genes: HADHA and HADHB and ACAA2

11. (arm)
   FAD + palmitoleoyl-CoA -> pmet_HMR_3250  (mitochondria)
   Genes: ACADVL or ACADM or ACAD9

12. (No1)
   6.825e-06 prot_P49748 [extracellular] + pmet_HMR_3250 [mitochondria] -> FADH2 [mitochondria] + trans,cis-hexadeca-2,9-dienoyl-CoA [mitochondria]
   Genes: ACADVL

13. (No1)
   H2O [mitochondria] + trans,cis-hexadeca-2,9-dienoyl-CoA [mitochondria] + 4.9017e-08 prot_P30084 [extracellular] + 4.9017e-08 prot_P40939 [extracellular] + 4.9017e-08 prot_Q08426 [extracellular] -> (S)-3-hydroxypalmitoleoyl-CoA [mitochondria]
   Genes: HADHA and EHHADH and ECHS1

14. (No1)
   (S)-3-hydroxypalmitoleoyl-CoA [mitochondria] + NAD+ [mitochondria] + 1.5288e-07 prot_P40939 [extracellular] + 1.5288e-07 prot_Q16836 [extracellular] + 1.5288e-07 prot_Q99714 [extracellular] -> 3-oxopalmitoleoyl-CoA [mitochondria] + H+ [mitochondria] + NADH [mitochondria]
   Genes: HSD17B10 and HADHA and HADH

15. (No1)
   3-oxopalmitoleoyl-CoA [mitochondria] + CoA [mitochondria] + 1.8769e-05 prot_P40939 [extracellular] + 1.8769e-05 prot_P42765 [extracellular] + 1.8769e-05 prot_P55084 [extracellular] -> (7Z)-tetradecenoyl-CoA [mitochondria] + acetyl-CoA [mitochondria]
   Genes: HADHA and HADHB and ACAA2

16. (arm)
   (7Z)-tetradecenoyl-CoA + FAD -> pmet_HMR_3258  (mitochondria)
   Genes: ACADVL or ACADM or ACAD9

17. (No1)
   6.825e-06 prot_P49748 [extracellular] + pmet_HMR_3258 [mitochondria] -> FADH2 [mitochondria] + trans,cis-myristo-2,7-dienoyl-CoA [mitochondria]
   Genes: ACADVL

18. (No1)
   H2O [mitochondria] + trans,cis-myristo-2,7-dienoyl-CoA [mitochondria] + 4.9017e-08 prot_P30084 [extracellular] + 4.9017e-08 prot_P40939 [extracellular] + 4.9017e-08 prot_Q08426 [extracellular] -> cis-(3S)-hydroxytetradec-7-enoyl-CoA [mitochondria]
   Genes: HADHA and EHHADH and ECHS1

19. (No1)
   cis-(3S)-hydroxytetradec-7-enoyl-CoA [mitochondria] + NAD+ [mitochondria] + 1.5288e-07 prot_P40939 [extracellular] + 1.5288e-07 prot_Q16836 [extracellular] + 1.5288e-07 prot_Q99714 [extracellular] -> 3-oxomyrist-7-enoyl-CoA [mitochondria] + H+ [mitochondria] + NADH [mitochondria]
   Genes: HSD17B10 and HADHA and HADH

20. (No1)
   3-oxomyrist-7-enoyl-CoA [mitochondria] + CoA [mitochondria] + 1.8769e-05 prot_P40939 [extracellular] + 1.8769e-05 prot_P42765 [extracellular] + 1.8769e-05 prot_P55084 [extracellular] -> (5Z)-dodecenoyl-CoA [mitochondria] + acetyl-CoA [mitochondria]
   Genes: HADHA and HADHB and ACAA2

21. (reversible) (arm)
   (5Z)-dodecenoyl-CoA -> pmet_HMR_3272_REV  (mitochondria)
   Genes: ECH1 or ECI1 or ECI2

22. (reversible) (No1)
   5.6805e-08 prot_Q13011 [extracellular] + pmet_HMR_3272_REV [mitochondria] -> (2E)-dodecenoyl-CoA [mitochondria]
   Genes: ECH1

23. (arm)
   (2E)-dodecenoyl-CoA -> pmet_HMR_3272  (mitochondria)
   Genes: ECH1 or ECI1 or ECI2

24. (No1)
   pmet_HMR_3272 [mitochondria] + 5.6805e-08 prot_Q13011 [extracellular] -> (5Z)-dodecenoyl-CoA [mitochondria]
   Genes: ECH1

25. (No2)
   1.0175e-05 prot_P42126 [extracellular] + pmet_HMR_3272 [mitochondria] -> (5Z)-dodecenoyl-CoA [mitochondria]
   Genes: ECI1

26. (No3)
   1.0175e-05 prot_O75521 [extracellular] + pmet_HMR_3272 [mitochondria] -> (5Z)-dodecenoyl-CoA [mitochondria]
   Genes: ECI2

27. (reversible) (No2)
   1.0175e-05 prot_P42126 [extracellular] + pmet_HMR_3272_REV [mitochondria] -> (2E)-dodecenoyl-CoA [mitochondria]
   Genes: ECI1

28. (reversible) (No3)
   1.0175e-05 prot_O75521 [extracellular] + pmet_HMR_3272_REV [mitochondria] -> (2E)-dodecenoyl-CoA [mitochondria]
   Genes: ECI2

29. (No2)
   1.4468e-05 prot_P11310 [extracellular] + pmet_HMR_3258 [mitochondria] -> FADH2 [mitochondria] + trans,cis-myristo-2,7-dienoyl-CoA [mitochondria]
   Genes: ACADM

30. (No3)
   2.8637e-08 prot_Q9H845 [extracellular] + pmet_HMR_3258 [mitochondria] -> FADH2 [mitochondria] + trans,cis-myristo-2,7-dienoyl-CoA [mitochondria]
   Genes: ACAD9

31. (No2)
   1.4468e-05 prot_P11310 [extracellular] + pmet_HMR_3250 [mitochondria] -> FADH2 [mitochondria] + trans,cis-hexadeca-2,9-dienoyl-CoA [mitochondria]
   Genes: ACADM

32. (No3)
   2.8637e-08 prot_Q9H845 [extracellular] + pmet_HMR_3250 [mitochondria] -> FADH2 [mitochondria] + trans,cis-hexadeca-2,9-dienoyl-CoA [mitochondria]
   Genes: ACAD9

33. (No2)
   1.4468e-05 prot_P11310 [extracellular] + pmet_HMR_3244 [mitochondria] -> FADH2 [mitochondria] + trans,cis-octadeca-2,11-dienoyl-CoA [mitochondria]
   Genes: ACADM

34. (No3)
   2.8637e-08 prot_Q9H845 [extracellular] + pmet_HMR_3244 [mitochondria] -> FADH2 [mitochondria] + trans,cis-octadeca-2,11-dienoyl-CoA [mitochondria]
   Genes: ACAD9

35. (No2)
   1.4468e-05 prot_P11310 [extracellular] + pmet_HMR_3240 [mitochondria] -> FADH2 [mitochondria] + trans,cis-2,13-eicosadienoyl-CoA [mitochondria]
   Genes: ACADM

36. (No3)
   2.8637e-08 prot_Q9H845 [extracellular] + pmet_HMR_3240 [mitochondria] -> FADH2 [mitochondria] + trans,cis-2,13-eicosadienoyl-CoA [mitochondria]
   Genes: ACAD9